bin31_SPAdes_re-assembly_contigs.fa_assembly.RAST.mdl (vicru93/Community-scale-metabolic-modelling-in-AD): Cofactor and Prosthetic Group Biosynthesis
Organism: an organism or community that the file does not name
8 reactions and 4 genes.
The model file names no subsystems; reactions are grouped by the subsystem or pathway that their identifiers have in BiGG, VMH, KEGG or MetaCyc, so a group may be only a fragment of its pathway.

reaction | equation | compartment | EC | gene rule | PMID
1-Deoxy-D-xylulose kinase | ATP + 1-Deoxy-D-xylulose => ADP + H+ + 1-deoxy-D-xylulose5-phosphate | cytosol | 2.7.1.- | bin31_SPAdes_re-assembly_contigs.fa_assembly.RAST.CDS.485_mRNA and bin31_SPAdes_re-assembly_contigs.fa_assembly.RAST.CDS.578 and bin31_SPAdes_re-assembly_contigs.fa_assembly.RAST.CDS.485 and bin31_SPAdes_re-assembly_contigs.fa_assembly.RAST.CDS.578_mRNA | -
O-Succinylbenzoyl-CoA 1,4-dihydroxy-2-naphthoate-lyase | Succinylbenzoyl-CoA => CoA + 1-4-Dihydroxy-2-naphthoate | cytosol | 4.1.3.36 | - | -
2-octaprenyl-6-methoxyphenol hydroxylase (anaerobic) | 2-Octaprenyl-6-methoxyphenol + 3 H2O + 2 ATP + NAD => 2-Octaprenyl-6-methoxy-1,4-benzoquinol + NADH + 2 ADP + 2 Phosphate + 3 H+ | cytosol | - | - | -
2C-methyl-D-erythritol 2,4 cyclodiphosphate dehydratase | NADH + H+ + 2-C-methyl-D-erythritol2-4-cyclodiphosphate => H2O + NAD + 1-Hydroxy-2-methyl-2-butenyl 4-diphosphate | cytosol | - | - | -
protoporphyrinogen oxidase (anaerobic) | ProtoporphyrinogenIX + 3 Fumarate => Protoporphyrin + 3 Succinate | cytosol | 1.3.3.4 | - | -
S-adenosylmethione:2-demethylmenaquinone methyltransferase | S-Adenosyl-L-methionine + 2-Demethylmenaquinone 8 => S-Adenosyl-homocysteine + H+ + Menaquinone 8 | cytosol | - | - | -
2-Octaprenyl-3-methyl-6-methoxy-1,4-benzoquinol hydroxylase (anaerobic) | 2-Octaprenyl3-methyl-6-methoxy- 1,4-benzoquinol + 3 H2O + 2 ATP + NAD => NADH + 2 ADP + 2 Phosphate + 3 H+ + 2-Octaprenyl-3-methyl-5-hydroxy-6-methoxy-1,4-benzoquinol | cytosol | - | - | -
2-Octaprenylphenol hydroxylase (anaerobic) | 2-Octaprenylphenol + 3 H2O + 2 ATP + NAD => 2-Octaprenyl-6-hydroxyphenol + NADH + 2 ADP + 2 Phosphate + 3 H+ | cytosol | - | - | -

Genes: bin31_SPAdes_re-assembly_contigs.fa_assembly.RAST.CDS.485_mRNA, bin31_SPAdes_re-assembly_contigs.fa_assembly.RAST.CDS.578, bin31_SPAdes_re-assembly_contigs.fa_assembly.RAST.CDS.485, bin31_SPAdes_re-assembly_contigs.fa_assembly.RAST.CDS.578_mRNA